Starch and sucrose metabolism in an organism or community that the file does not name
Subsystem of Model Exported from COBRA Toolbox (emilpaulitz/PCM), a genome-scale metabolic model of an organism or community that the file does not name. It holds 23 reactions and 41 genes.

1. Phosphoglucomutase, EC 5.4.2.2
   beta-D-glucose 6-phosphate ⇌ Glucose 1-phosphate  (chloroplast)
   Genes: LOC100838190 or lcl_NC_016133.3_prot_XP_003571717.2_3260

2. alpha-D-glucose 1,6-phosphomutase, EC 5.4.2.2
   2 H+, proton + Glucose 1-phosphate ⇌ D-Glucose 6-phosphate  (chloroplast)
   Genes: LOC100838190 or lcl_NC_016133.3_prot_XP_003571717.2_3260

3. D-glucose-6-phosphate aldose-ketose-isomerase, EC 5.3.1.9
   D-Glucose 6-phosphate ⇌ D-Fructose 6-phosphate  (chloroplast)
   Genes: LOC100828035 or lcl_NC_016134.3_prot_XP_003578256.1_4282

4. UDP-glucose:D-fructose-6-phosphate 2-alpha-D-glucosyltransferase, EC 2.4.1.14
   UDP-Glucose + D-Fructose 6-phosphate → Uridine diphosphate + H+, proton + Sucrose 6'-phosphate  (chloroplast)
   Genes: Potri.018G124700 or Potri.018G025100 or Potri.006G064300 or Potri.017G057800 or Potri.013G095500 or Potri.001G317600
   Note: Evidence and GPR from Uniprot or BRENDA

5. ATP:D-glucose 6-phosphotransferase, EC 2.7.1.1, 2.7.1.2
   Adenosine 5-triphosphate + Glucose + H+, proton → Adenosine 5-diphosphate + D-Glucose 6-phosphate  (chloroplast)
   Genes: LOC100835291

6. G1P adenylyltransferase, EC 2.7.7.27
   Adenosine 5-triphosphate + H+, proton + Glucose 1-phosphate → Diphosphate, Pyrophosphate + ADP-Glucose  (chloroplast)
   Genes: (At1g05610 and At1g27680) or (At1g05610 and At2g21590) or (At1g05610 and At4g39210) or (At1g05610 and At5g19220) or (At1g27680 and (lcl_NC_016133.3_prot_XP_003573789.1_3169 or lcl_NC_016134.3_prot_XP_010238035.1_3553 or lcl_NC_016134.3_prot_XP_010238036.1_3554 or lcl_NC_016134.3_prot_XP_024310967.1_3552)) or (At2g21590 and (lcl_NC_016133.3_prot_XP_003573789.1_3169 or lcl_NC_016134.3_prot_XP_010238035.1_3553 or lcl_NC_016134.3_prot_XP_010238036.1_3554 or lcl_NC_016134.3_prot_XP_024310967.1_3552)) or (At4g39210 and (lcl_NC_016133.3_prot_XP_003573789.1_3169 or lcl_NC_016134.3_prot_XP_010238035.1_3553 or lcl_NC_016134.3_prot_XP_010238036.1_3554 or lcl_NC_016134.3_prot_XP_024310967.1_3552)) or (At5g19220 and (lcl_NC_016133.3_prot_XP_003573789.1_3169 or lcl_NC_016134.3_prot_XP_010238035.1_3553 or lcl_NC_016134.3_prot_XP_010238036.1_3554 or lcl_NC_016134.3_prot_XP_024310967.1_3552))

7. starch synthase, EC 2.4.1.21
   H2O, water + ADP-Glucose → Adenosine 5-diphosphate + H+, proton + Starch, X+1 glucose units  (chloroplast)
   Genes: LOC100821718 or LOC100822651 or LOC100825259 or LOC100834221 or LOC100836636

8. ATP:D-fructose 6-phosphotransferase, EC 2.7.1.1, 2.7.1.4
   Adenosine 5-triphosphate + H+, proton + D-Fructose → Adenosine 5-diphosphate + D-Fructose 6-phosphate  (chloroplast)
   Genes: LOC100835291

9. UDP-glucose:glycogen 4-alpha-D-glucosyltransferase, EC 2.4.1.242
   UDP-Glucose + Starch, X+1 glucose units → Uridine diphosphate + H+, proton + Starch, X+2 glucose units  (chloroplast)
   Genes: LOC100842237

10. NDP-glucose:1,4-alpha-D-glucan 4-alpha-D-glucosyltransferase, EC 2.4.1.242
   Starch, X+1 glucose units + NDP-glucose ⇌ NDP + Starch, X+2 glucose units  (chloroplast)
   Genes: LOC100842237

11. NDP-glucose:1,4-alpha-D-glucan 4-alpha-D-glucosyltransferase, EC 2.4.1.242
   NDP-glucose + Starch, X+2 glucose units ⇌ NDP + Starch, X+3 glucose units  (chloroplast)
   Genes: LOC100842237

12. amylase, EC 3.2.1.1, 3.2.1.2
   H2O, water + Starch, X+3 glucose units → Maltose + Starch, X+1 glucose units  (chloroplast)
   Genes: (At1g69830 and At2g32290) or (At1g69830 and At3g23920) or (At1g69830 and At4g00490) or (At1g69830 and At4g15210) or (At1g69830 and At4g17090) or (At1g69830 and At5g18670)

13. starch synthase, EC 2.4.1.21
   ADP-Glucose + Starch, X+1 glucose units → Adenosine 5-diphosphate + H+, proton + Starch, X+2 glucose units  (chloroplast)
   Genes: LOC100821718 or LOC100822651 or LOC100825259 or LOC100834221 or LOC100836636

14. starch synthase, EC 2.4.1.21
   ADP-Glucose + Starch, X+2 glucose units → Adenosine 5-diphosphate + H+, proton + Starch, X+3 glucose units  (chloroplast)
   Genes: LOC100821718 or LOC100822651 or LOC100825259 or LOC100834221 or LOC100836636

15. disproportionating enzyme, EC 2.4.1.25
   2 Starch, X+3 glucose units → Glucose + Starch, X+5 glucose units  (chloroplast)

16. amylase, EC 3.2.1.1, 3.2.1.2
   H2O, water + Starch, X+5 glucose units → Maltose + Starch, X+3 glucose units  (chloroplast)
   Genes: (At1g69830 and At2g32290) or (At1g69830 and At3g23920) or (At1g69830 and At4g00490) or (At1g69830 and At4g15210) or (At1g69830 and At4g17090) or (At1g69830 and At5g18670)

17. 1,4-alpha-D-Glucan:orthophosphate alpha-D-glucosyltransferase, EC 3.2.1.1, 2.4.1.1
   Orthophosphate + Starch, X+3 glucose units ⇌ Glucose 1-phosphate + Starch, X+2 glucose units  (chloroplast)
   Genes: LOC100821502

18. (starch) phosphorylase, EC 3.2.1.1, 2.4.1.1
   Orthophosphate + Starch, X+2 glucose units → Glucose 1-phosphate + Starch, X+1 glucose units  (chloroplast)
   Genes: At1g69830 and At3g46970

19. UDP-glucose:glycogen 4-alpha-D-glucosyltransferase, EC 2.4.1.242
   UDP-Glucose + Starch, X+2 glucose units → Uridine diphosphate + H+, proton + Starch, X+3 glucose units  (chloroplast)
   Genes: LOC100842237

20. sucrose-6F-phosphate phosphohydrolase, EC 3.1.3.24
   H2O, water + Sucrose 6'-phosphate → Orthophosphate + 2 H+, proton + Sucrose  (chloroplast)
   Genes: Potri.006G199800 or Potri.008G013300 or Potri.016G066100
   Note: Evidence and GPR from Uniprot or BRENDA

21. sucrose glucohydrolase, EC 3.2.1.10, 3.2.1.20, 3.2.1.26, 3.2.1.48
   H2O, water + Sucrose → Glucose + D-Fructose  (chloroplast)
   Genes: LOC100824983
   Note: Evidence and GPR from Uniprot or BRENDA

22. UDP-glucose:D-fructose 2-alpha-D-glucosyltransferase, EC 2.4.1.13
   UDP-Glucose + D-Fructose → Uridine diphosphate + H+, proton + Sucrose  (chloroplast)
   Genes: LOC100821418
   Note: Evidence and GPR from Uniprot or BRENDA

23. sucrose 6-phosphate fructohydrolase, EC 3.2.1.26
   H2O, water + Sucrose 6-phosphate → D-Glucose 6-phosphate + D-Fructose  (chloroplast)
   Genes: LOC100824983 or lcl_NC_016135.3_prot_XP_003579686.1_983
   Note: Imported from aragem model, gpr from Uniprot

Genes: LOC100842237, LOC100835291, LOC100828035, lcl_NC_016134.3_prot_XP_003578256.1_4282, LOC100838190, lcl_NC_016133.3_prot_XP_003571717.2_3260, At1g05610, At1g27680, At2g21590, At4g39210, At5g19220, lcl_NC_016133.3_prot_XP_003573789.1_3169, lcl_NC_016134.3_prot_XP_010238035.1_3553, lcl_NC_016134.3_prot_XP_010238036.1_3554, lcl_NC_016134.3_prot_XP_024310967.1_3552, LOC100821718, LOC100822651, LOC100825259, LOC100834221, LOC100836636, At1g69830, At2g32290, At3g23920, At4g00490, At4g15210, At4g17090, At5g18670, At3g46970, LOC100821502, LOC100824983, lcl_NC_016135.3_prot_XP_003579686.1_983, LOC100821418, Potri.006G199800, Potri.008G013300, Potri.016G066100, Potri.018G124700, Potri.018G025100, Potri.006G064300, Potri.017G057800, Potri.013G095500, Potri.001G317600